Nicotinate and nicotinamide metabolism in an organism or community that the file does not name
Subsystem of MethanosarcinaBarkeri.mdl (vicru93/Community-scale-metabolic-modelling-in-AD), a genome-scale metabolic model of an organism or community that the file does not name. It holds 13 reactions and 34 genes.
The model file names no subsystems; reactions are grouped by the subsystem or pathway that their identifiers have in BiGG, VMH, KEGG or MetaCyc, so a group may be only a fragment of its pathway.

reaction | equation | compartment | EC | gene rule | PMID
rxn05119_c0: L-aspartate:NAD+ oxidoreductase (deaminating) | NAD + L-Aspartate -> NADH + 2 H+ + Iminoaspartate | cytosol | 1.4.1.21 | MethanosarcinaBarkeri.CDS.2785_mRNA and MethanosarcinaBarkeri.CDS.2785 | -
rxn02988_c0: glycerone phosphate:iminosuccinate alkyltransferase (cyclizing) | Glycerone-phosphate + Iminoaspartate -> 2 H2O + Phosphate + Quinolinate | cytosol | 2.5.1.72 | MethanosarcinaBarkeri.CDS.33 and MethanosarcinaBarkeri.CDS.2788_mRNA and MethanosarcinaBarkeri.CDS.33_mRNA and MethanosarcinaBarkeri.CDS.2788 | -
rxn02402_c0: Nicotinate-nucleotide:pyrophosphate phosphoribosyltransferase (carboxylating) | H+ + PRPP + Quinolinate -> CO2 + PPi + Nicotinate ribonucleotide | cytosol | 2.4.2.19 | MethanosarcinaBarkeri.CDS.2784 and MethanosarcinaBarkeri.CDS.2784_mRNA | -
rxn02400_c0: Nicotinate D-ribonucleotide phosphohydrolase | H2O + Nicotinate ribonucleotide -> Phosphate + Nicotinate D-ribonucleoside | cytosol | 3.1.3.5 | (MethanosarcinaBarkeri.CDS.3690_mRNA and MethanosarcinaBarkeri.CDS.3635_mRNA and MethanosarcinaBarkeri.CDS.3635 and MethanosarcinaBarkeri.CDS.4276 and MethanosarcinaBarkeri.CDS.4276_mRNA and MethanosarcinaBarkeri.CDS.3690) or (MethanosarcinaBarkeri.CDS.1252 and MethanosarcinaBarkeri.CDS.1252_mRNA) or (MethanosarcinaBarkeri.CDS.3798 and MethanosarcinaBarkeri.CDS.5137_mRNA and MethanosarcinaBarkeri.CDS.5137 and MethanosarcinaBarkeri.CDS.4501_mRNA and MethanosarcinaBarkeri.CDS.3798_mRNA and MethanosarcinaBarkeri.CDS.4501) | -
rxn01265_c0: Nicotinate D-ribonucleotide:diphosphate phosphoribosyltransferase | PPi + Nicotinate ribonucleotide <-> PRPP + Niacin | cytosol | 2.4.2.11 | MethanosarcinaBarkeri.CDS.78 and MethanosarcinaBarkeri.CDS.78_mRNA | -
rxn08981_c0: nicotinic acid mononucleotide pyrophosphorylase | H2O + ATP + PRPP + Niacin -> ADP + Phosphate + PPi + H+ + Nicotinate ribonucleotide | cytosol | 2.4.2.11, 6.3.4.21 | MethanosarcinaBarkeri.CDS.78 and MethanosarcinaBarkeri.CDS.78_mRNA | -
rxn02155_c0: ATP:nicotinamide-nucleotide adenylyltransferase | ATP + Nicotinate ribonucleotide -> PPi + Deamido-NAD | cytosol | 2.7.7.18, 2.7.7.1 | - | -
rxn00138_c0: deamido-NAD+:ammonia ligase (AMP-forming) | ATP + NH3 + Deamido-NAD -> NAD + PPi + AMP + 2 H+ | cytosol | 6.3.5.1, 6.3.1.5 | MethanosarcinaBarkeri.CDS.1316 and MethanosarcinaBarkeri.CDS.1316_mRNA and MethanosarcinaBarkeri.CDS.4886_mRNA and MethanosarcinaBarkeri.CDS.4886 | -
rxn00076_c0: NAD+ phosphohydrolase | H2O + NAD -> AMP + 2 H+ + Nicotinamide ribonucleotide | cytosol | 3.6.1.9, 3.6.1.22 | MethanosarcinaBarkeri.CDS.4565 and MethanosarcinaBarkeri.CDS.4565_mRNA | -
rxn01670_c0: Nicotinamide ribonucleotide phosphohydrolase | H2O + Nicotinamide ribonucleotide -> Phosphate + N-Ribosylnicotinamide | cytosol | 3.1.3.5 | (MethanosarcinaBarkeri.CDS.3690_mRNA and MethanosarcinaBarkeri.CDS.3635_mRNA and MethanosarcinaBarkeri.CDS.3635 and MethanosarcinaBarkeri.CDS.4276 and MethanosarcinaBarkeri.CDS.4276_mRNA and MethanosarcinaBarkeri.CDS.3690) or (MethanosarcinaBarkeri.CDS.1252 and MethanosarcinaBarkeri.CDS.1252_mRNA) | -
rxn00105_c0: ATP:nicotinamide-nucleotide adenylyltransferase | ATP + Nicotinamide ribonucleotide -> NAD + PPi | cytosol | 2.7.7.18, 2.7.7.1 | MethanosarcinaBarkeri.CDS.2357_mRNA and MethanosarcinaBarkeri.CDS.2357 | -
rxn05117_c0: L-aspartate:NADP+ oxidoreductase (deaminating) | NADP + L-Aspartate -> NADPH + 2 H+ + Iminoaspartate | cytosol | 1.4.1.21 | MethanosarcinaBarkeri.CDS.2785_mRNA and MethanosarcinaBarkeri.CDS.2785 | -
rxn00077_c0: ATP:NAD+ 2'-phosphotransferase | ATP + NAD <-> NADP + ADP + H+ | cytosol | 2.7.1.23 | MethanosarcinaBarkeri.CDS.1058_mRNA and MethanosarcinaBarkeri.CDS.1058 | -

Genes: MethanosarcinaBarkeri.CDS.33, MethanosarcinaBarkeri.CDS.2788_mRNA, MethanosarcinaBarkeri.CDS.33_mRNA, MethanosarcinaBarkeri.CDS.2788, MethanosarcinaBarkeri.CDS.3690_mRNA, MethanosarcinaBarkeri.CDS.3635_mRNA, MethanosarcinaBarkeri.CDS.3635, MethanosarcinaBarkeri.CDS.4276, MethanosarcinaBarkeri.CDS.4276_mRNA, MethanosarcinaBarkeri.CDS.3690, MethanosarcinaBarkeri.CDS.1252, MethanosarcinaBarkeri.CDS.1252_mRNA, MethanosarcinaBarkeri.CDS.3798, MethanosarcinaBarkeri.CDS.5137_mRNA, MethanosarcinaBarkeri.CDS.5137, MethanosarcinaBarkeri.CDS.4501_mRNA, MethanosarcinaBarkeri.CDS.3798_mRNA, MethanosarcinaBarkeri.CDS.4501, MethanosarcinaBarkeri.CDS.2785_mRNA, MethanosarcinaBarkeri.CDS.2785, MethanosarcinaBarkeri.CDS.2784, MethanosarcinaBarkeri.CDS.2784_mRNA, MethanosarcinaBarkeri.CDS.2357_mRNA, MethanosarcinaBarkeri.CDS.2357, MethanosarcinaBarkeri.CDS.78, MethanosarcinaBarkeri.CDS.78_mRNA, MethanosarcinaBarkeri.CDS.4565, MethanosarcinaBarkeri.CDS.4565_mRNA, MethanosarcinaBarkeri.CDS.1058_mRNA, MethanosarcinaBarkeri.CDS.1058, MethanosarcinaBarkeri.CDS.1316, MethanosarcinaBarkeri.CDS.1316_mRNA, MethanosarcinaBarkeri.CDS.4886_mRNA, MethanosarcinaBarkeri.CDS.4886